# Nitrogen cycle - Campylobacter hominis
KEGG pathway cha01310
Organism: Campylobacter hominis (Prokaryotes > Bacteria > Campylobacterota > Campylobacter)
Derived from the reference map by orthology, which does not show that the pathway is active here.
Class: Pathway map

[Dissimilatory nitrate reduction, nitrate => ammonia (module M00530, complete in this genome)]
1. Nitrate => Nitrite. Nitrite + Acceptor + H2O <=> Nitrate + Reduced acceptor (R00798, EC 1.7.99.-). Catalysed by nitrate reductase (cytochrome): napA (CHAB381_1716); nitrate reductase (cytochrome), electron transfer subunit: napB (CHAB381_1719). Alternatively: 2 Ferrocytochrome + Nitrate <=> 2 Ferricytochrome + Nitrite + H2O (R03071, EC 1.9.6.1). Catalysed by nitrate reductase (cytochrome): napA.
2. Nitrite => Ammonia. Ammonia + 2 H2O + 6 Ferricytochrome c <=> Nitrite + 6 Ferrocytochrome c + 6 H+ (R05712, EC 1.7.2.2). Catalysed by nitrite reductase (cytochrome c-552): nrfA (CHAB381_0129); cytochrome c nitrite reductase small subunit: nrfH (CHAB381_0130).

[Modules complete in this genome]
- Dissimilatory nitrate reduction, nitrate => ammonia (M00530)
